A KEGG organism pathway
Organism: Galeopterus variegatus (Sunda flying lemur) (Eukaryotes > Animals > Mammals > Dermoptera) (part 2 of 3)
Derived from the reference map by orthology, which does not show that the pathway is active here.

Further reactions
Oxaloacetate <=> Phosphoenolpyruvate. ITP + Oxaloacetate <=> IDP + Phosphoenolpyruvate + CO2 (R00726, EC 4.1.1.32). Catalysed by phosphoenolpyruvate carboxykinase (GTP): PCK2, 103590981.
Sinapyl alcohol <=> Syringyl lignin (R03919, EC 1.11.1.7). Catalysed by peroxiredoxin 6: 103589093, PRDX6 (103595785).
3,4-Dihydroxy-L-phenylalanine <=> Dopamine. 3,4-Dihydroxy-L-phenylalanine <=> Dopamine + CO2 (R02080, EC 4.1.1.28). Catalysed by aromatic-L-amino-acid/L-tryptophan decarboxylase: DDC.
Dopamine <=> 3,4-Dihydroxyphenylacetaldehyde. Dopamine + H2O + Oxygen <=> 3,4-Dihydroxyphenylacetaldehyde + Ammonia + Hydrogen peroxide (R04300, EC 1.4.3.21, 1.4.3.4). Catalysed by monoamine oxidase: MAOA (103601322), 103601323; primary-amine oxidase: AOC2 (103589857), 103589858.
L-Tyrosine <=> 3-(4-Hydroxyphenyl)pyruvate. L-Tyrosine + H2O + Oxygen <=> 3-(4-Hydroxyphenyl)pyruvate + Ammonia + Hydrogen peroxide (R00729, EC 1.4.3.2). Catalysed by L-amino-acid oxidase: 103583510, 103606222, IL4I1 (103607899).
L-Tyrosine <=> 3,4-Dihydroxy-L-phenylalanine. L-Tyrosine + Oxygen <=> 3,4-Dihydroxy-L-phenylalanine + H2O (R00731, EC 1.14.18.1). Catalysed by tyrosinase: TYR (103600166).
L-Tyrosine <=> 3-(4-Hydroxyphenyl)pyruvate. L-Tyrosine + 2-Oxoglutarate <=> 3-(4-Hydroxyphenyl)pyruvate + L-Glutamate (R00734, EC 2.6.1.1, 2.6.1.5). Catalysed by tyrosine aminotransferase: TAT; aspartate aminotransferase, cytoplasmic: GOT1, GOT1L1; aspartate aminotransferase, mitochondrial: GOT2.
L-Tyrosine <=> Tyramine. L-Tyrosine <=> Tyramine + CO2 (R00736, EC 4.1.1.28). Catalysed by aromatic-L-amino-acid/L-tryptophan decarboxylase: DDC.
Tyramine <=> Dopamine. Tyramine + Oxygen + NADH + H+ <=> Dopamine + NAD+ + H2O (R02383, EC 1.14.18.1). Catalysed by tyrosinase: TYR.
L-Tyrosine <=> 3,4-Dihydroxy-L-phenylalanine. L-Tyrosine + Tetrahydrobiopterin + Oxygen <=> 3,4-Dihydroxy-L-phenylalanine + 4a-Hydroxytetrahydrobiopterin (R07212, EC 1.14.16.2). Catalysed by tyrosine 3-monooxygenase: TH (103595280).
Coniferyl alcohol <=> Guaiacyl lignin (R02596, EC 1.11.1.7). Catalysed by peroxiredoxin 6: 103589093, PRDX6.
4-Coumaryl alcohol <=> p-Hydroxyphenyl lignin (R04007, EC 1.11.1.7). Catalysed by peroxiredoxin 6: 103589093, PRDX6.
Dimethylallyl diphosphate <=> tRNA containing 6-isopentenyladenosine. Dimethylallyl diphosphate + tRNA adenine <=> Diphosphate + tRNA containing 6-isopentenyladenosine (R01122, EC 2.5.1.75). Catalysed by tRNA dimethylallyltransferase: TRIT1 (103596589).
Menaquinone <=> Menaquinol. Menaquinone + H+ + NADH <=> Menaquinol + NAD+ (R02964, EC 1.6.5.2). Catalysed by NAD(P)H dehydrogenase (quinone): NQO1 (103586589).
Menaquinol <=> 2,3-Epoxymenaquinone. 2,3-Epoxymenaquinone + Gla protein + H2O <=> Menaquinol + Gla protein precursor + CO2 + Oxygen (R09991, EC 4.1.1.90). Catalysed by vitamin K-dependent gamma-carboxylase: GGCX (103594511).
Menaquinone <=> 2,3-Epoxymenaquinone. 2,3-Epoxymenaquinone + Dithiothreitol <=> Menaquinone + Oxidized dithiothreitol + H2O (R09992, EC 1.17.4.4). Catalysed by vitamin-K-epoxide reductase (warfarin-sensitive): VKORC1L1 (103600701), VKORC1 (103610025).
Phylloquinol <=> Phylloquinone. Phylloquinone + NADH + H+ <=> Phylloquinol + NAD+ (R03816, EC 1.6.5.2). Catalysed by NAD(P)H dehydrogenase (quinone): NQO1.
Phylloquinone <=> Vitamin K1 epoxide. Phylloquinone + Oxidized dithiothreitol + H2O <=> Vitamin K1 epoxide + Dithiothreitol (R03511, EC 1.17.4.4). Catalysed by vitamin-K-epoxide reductase (warfarin-sensitive): VKORC1L1, VKORC1.
Phylloquinol <=> Vitamin K1 epoxide. Gla protein + Vitamin K1 epoxide + H2O <=> Gla protein precursor + Phylloquinol + CO2 + Oxygen (R05144, EC 4.1.1.90). Catalysed by vitamin K-dependent gamma-carboxylase: GGCX.
L-Histidine <=> Histamine. L-Histidine <=> Histamine + CO2 (R01167, EC 4.1.1.22). Catalysed by histidine decarboxylase: HDC (103585823).
2-Oxoglutarate <=> Succinyl-CoA. 2-Oxoglutarate + CoA + NAD+ <=> Succinyl-CoA + CO2 + NADH + H+ (R08549, EC 1.2.1.105). Catalysed by 2-oxoglutarate dehydrogenase E1 component: OGDHL (103588318), OGDH (103589732); dihydrolipoyl dehydrogenase: DLD; 2-oxoglutarate dehydrogenase E2 component (dihydrolipoamide succinyltransferase): DLST (103586272).
L-Glutamate <=> L-Glutamyl 5-phosphate. ATP + L-Glutamate <=> ADP + L-Glutamyl 5-phosphate (R00239, EC 2.7.2.11). Catalysed by delta-1-pyrroline-5-carboxylate synthetase: ALDH18A1 (103592492).
L-Glutamate <=> N-Acetyl-L-glutamate. Acetyl-CoA + L-Glutamate <=> CoA + N-Acetyl-L-glutamate (R00259, EC 2.3.1.1). Catalysed by N-acetylglutamate synthase: NAGS (103591842).
Uroporphyrinogen I <=> Coproporphyrinogen I. Uroporphyrinogen I <=> Coproporphyrinogen I + 4 CO2 (R04972, EC 4.1.1.37). Catalysed by uroporphyrinogen decarboxylase: UROD.
Coproporphyrinogen III <=> Coproporphyrin III. Coproporphyrinogen III + 3 Oxygen <=> Coproporphyrin III + 3 Hydrogen peroxide (R04178, EC 1.3.3.15). Catalysed by protoporphyrinogen/coproporphyrinogen III oxidase: PPOX.
Heme <=> Biliverdin. Heme + 3 [Reduced NADPH---hemoprotein reductase] + 3 Oxygen <=> Biliverdin + CO + Fe2+ + 3 [Oxidized NADPH---hemoprotein reductase] + 3 H2O (R00311, EC 1.14.14.18). Catalysed by heme oxygenase 1: 103582640, HMOX1 (103605520); heme oxygenase 2: HMOX2 (103587596).
Heme <=> Heme O. Heme + H2O + trans,trans-Farnesyl diphosphate <=> Heme O + Diphosphate (R07411, EC 2.5.1.141). Catalysed by heme o synthase: 103588620.
Heme O <=> Heme A. Heme O + H2O + 2 Acceptor <=> Heme A + 2 Reduced acceptor (R07412, EC 1.17.99.9). Catalysed by heme a synthase: COX15 (103590006).
3-Phospho-D-glycerate <=> 3-Phospho-D-glyceroyl phosphate. ATP + 3-Phospho-D-glycerate <=> ADP + 3-Phospho-D-glyceroyl phosphate (R01512, EC 2.7.2.3). Catalysed by phosphoglycerate kinase: 103598499, PGK1 (103600066).
3-Phospho-D-glycerate <=> 3-Phosphonooxypyruvate. 3-Phospho-D-glycerate + NAD+ <=> 3-Phosphonooxypyruvate + NADH + H+ (R01513, EC 1.1.1.95). Catalysed by D-3-phosphoglycerate dehydrogenase / 2-oxoglutarate reductase: PHGDH (103610676), 103610981.
L-Serine <=> Pyruvate. L-Serine <=> Pyruvate + Ammonia (R00220, EC 4.3.1.17, 4.3.1.19). Catalysed by L-serine/L-threonine ammonia-lyase: SDS (103590366), SDSL (103590370).
L-Serine <=> O-Phospho-L-serine. O-Phospho-L-serine + H2O <=> L-Serine + Orthophosphate (R00582, EC 3.1.3.3). Catalysed by phosphoserine phosphatase: PSPH (103597187).
O-Phospho-L-serine <=> 3-Phosphonooxypyruvate. O-Phospho-L-serine + 2-Oxoglutarate <=> 3-Phosphonooxypyruvate + L-Glutamate (R04173, EC 2.6.1.52). Catalysed by phosphoserine aminotransferase: PSAT1 (103593032).
L-Serine <=> L-Cysteine. L-Serine + Hydrogen sulfide <=> L-Cysteine + H2O (R00891, EC 4.2.1.22). Catalysed by cystathionine beta-synthase: 103581276.
L-Serine <=> L-Cystathionine. L-Serine + L-Homocysteine <=> L-Cystathionine + H2O (R01290, EC 4.2.1.22). Catalysed by cystathionine beta-synthase: 103581276.
L-Cystathionine <=> L-Cysteine. L-Cystathionine + H2O <=> L-Cysteine + Ammonia + 2-Oxobutanoate (R01001, EC 4.4.1.1). Catalysed by cystathionine gamma-lyase: CTH (103605164).
L-Cystathionine <=> L-Homocysteine. L-Cystathionine + H2O <=> L-Homocysteine + Ammonia + Pyruvate (R01286, EC 4.4.1.13). Catalysed by kynurenine---oxoglutarate transaminase / cysteine-S-conjugate beta-lyase / glutamine---phenylpyruvate transaminase: KYAT1 (103596087), KYAT3 (103600685).
L-Homocysteine <=> L-Methionine. 5-Methyltetrahydrofolate + L-Homocysteine <=> Tetrahydrofolate + L-Methionine (R00946, EC 2.1.1.13). Catalysed by 5-methyltetrahydrofolate--homocysteine methyltransferase: MTR (103591029).
2-Oxo-5-methylthiopentanoic acid <=> Homomethionine. 2-Oxo-5-methylthiopentanoic acid + L-Amino acid <=> Homomethionine + 2-Oxo acid (R08622, EC 2.6.1.-). Catalysed by branched-chain amino acid aminotransferase: BCAT2, BCAT1.
L-Homocysteine <=> L-Methionine. Betaine + L-Homocysteine <=> N,N-Dimethylglycine + L-Methionine (R02821, EC 2.1.1.5). Catalysed by betaine-homocysteine S-methyltransferase: BHMT (103597321).
L-Homocysteine <=> L-Methionine. S-Methyl-L-methionine + L-Homocysteine <=> 2 L-Methionine (R11063, EC 2.1.1.10). Catalysed by homocysteine S-methyltransferase: BHMT2 (103597320).
D-Glycerate <=> 2-Phospho-D-glycerate. D-Glycerate + ATP <=> 2-Phospho-D-glycerate + ADP (R08572, EC 2.7.1.165). Catalysed by glycerate 2-kinase: GLYCTK (103590343).
2-Phospho-D-glycerate <=> Phosphoenolpyruvate. 2-Phospho-D-glycerate <=> Phosphoenolpyruvate + H2O (R00658, EC 4.2.1.11). Catalysed by enolase 1/2/3: ENO2 (103586401), ENO3 (103588429), ENO1 (103591859); enolase 4: ENO4 (103597160).
2-Phospho-D-glycerate <=> 3-Phospho-D-glycerate (R01518, EC 5.4.2.11). Catalysed by 2,3-bisphosphoglycerate-dependent phosphoglycerate mutase: 103583375, PGAM1 (103590884), PGAM2 (103592956); bisphosphoglycerate/phosphoglycerate mutase: 103601037, 103604804.
Ammonia <=> L-Glutamine. L-Glutamine + H2O <=> L-Glutamate + Ammonia (R00256, EC 3.5.1.2, 6.3.5.5). Catalysed by glutaminase: GLS (103588076), GLS2 (103592672), 103592688; carbamoyl-phosphate synthase / aspartate carbamoyltransferase / dihydroorotase: CAD.
L-Proline <=> (S)-1-Pyrroline-5-carboxylate. L-Proline + NAD+ <=> (S)-1-Pyrroline-5-carboxylate + NADH + H+ (R01248, EC 1.5.1.2). Catalysed by pyrroline-5-carboxylate reductase: PYCR1 (103593327), PYCR3 (103599006), PYCR2 (103600117).
L-Proline <=> (S)-1-Pyrroline-5-carboxylate. L-Proline + NADP+ <=> (S)-1-Pyrroline-5-carboxylate + NADPH + H+ (R01251, EC 1.5.1.2). Catalysed by pyrroline-5-carboxylate reductase: PYCR1, PYCR3, PYCR2.
L-Proline <=> (S)-1-Pyrroline-5-carboxylate. L-Proline + Quinone <=> (S)-1-Pyrroline-5-carboxylate + Hydroquinone (R01253, EC 1.5.5.2). Catalysed by proline dehydrogenase: 103598394.
ATP + Glycerol <=> ADP + sn-Glycerol 3-phosphate (R00847, EC 2.7.1.30). Catalysed by glycerol kinase: GK (103590382), 103596116, 103605279.
ATP + Glycerone <=> ADP + Glycerone phosphate (R01011, EC 2.7.1.29). Catalysed by triose/dihydroxyacetone kinase / FAD-AMP lyase (cyclizing): TKFC (103592910).
ADP <=> ATP. ATP + H2O <=> ADP + Orthophosphate (R00086, EC 3.6.1.15, 3.6.1.5, 3.6.1.-). Catalysed by adenosinetriphosphatase: ENTPD2 (103593512); apyrase: ENTPD1 (103598590), ENTPD3 (103607437), ENTPD8 (103608520), 103609605; nucleoside-triphosphatase: NTPCR (103597052).
ATP + 1-Acylglycerol <=> ADP + 1-Acyl-sn-glycerol 3-phosphate (R02757, EC 2.7.1.94). Catalysed by acylglycerol kinase: AGK (103604396).
Links 1-Acylglycerol and Glycerol. 1-Acylglycerol + H2O <=> Glycerol + Fatty acid (R01351, EC 3.1.1.23). Catalysed by acylglycerol lipase: MGLL (103587083); abhydrolase domain-containing protein 16A: ABHD16A (103592366).
Links Glycerol and D-Glyceraldehyde. Glycerol + NAD+ <=> D-Glyceraldehyde + NADH + H+ (R01036, EC 1.1.1.21). Catalysed by aldehyde reductase: 103601033, AKR1B1 (103601035).
Links D-Glyceraldehyde and D-Glycerate. D-Glyceraldehyde + NAD+ + H2O <=> D-Glycerate + NADH + H+ (R01752, EC 1.2.1.3). Catalysed by aldehyde dehydrogenase (NAD+): ALDH2, ALDH16A1, ALDH1B1; aldehyde dehydrogenase family 9 member A1: ALDH9A1; aldehyde dehydrogenase family 7 member A1: ALDH7A1.
Links Glycerol and Triacylglycerol. Glycerol + Fatty acid <=> Triacylglycerol (R01350, EC 3.1.1.34). Catalysed by lipoprotein lipase: LPL (103601179).
Links Triacylglycerol and 1,2-Diacyl-sn-glycerol. Triacylglycerol + H2O <=> 1,2-Diacyl-sn-glycerol + Fatty acid (R02250, EC 3.1.1.3). Catalysed by bile salt-stimulated lipase: CEL (103582155), 103583543; patatin-like phospholipase domain-containing protein 3: PNPLA3 (103597677); pancreatic triacylglycerol lipase: 103599209, 103599212; pancreatic lipase-related protein 2: PNLIPRP2 (103609828); pancreatic lipase-related protein 3: PNLIPRP3 (103599210); gastric triacylglycerol lipase: LIPF (103604157); patatin-like phospholipase domain-containing protein 2: PNPLA2 (103604003); endothelial lipase: LIPG (103608145).
1,2-Diacyl-sn-glycerol <=> Phosphatidate. Phosphatidate + H2O <=> 1,2-Diacyl-sn-glycerol + Orthophosphate (R02239, EC 3.1.3.4). Catalysed by phospholipid phosphatase: PLPP1 (103590789), PLPP2 (103600231), PLPP3 (103603561); phosphatidate phosphatase LPIN: LPIN2 (103587651), LPIN3 (103589112), LPIN1 (103601357); diacylglycerol diphosphate phosphatase / phosphatidate phosphatase: PLPP5 (103598751).
Phosphatidylserine <=> Phosphatidylethanolamine. Phosphatidylserine <=> Phosphatidylethanolamine + CO2 (R02055, EC 4.1.1.65). Catalysed by phosphatidylserine decarboxylase: PISD (103585456).
Phosphatidylethanolamine <=> Phosphatidate. Phosphatidylethanolamine + H2O <=> Ethanolamine + Phosphatidate (R02051, EC 3.1.4.4). Catalysed by phospholipase D1/2: PLD2 (103588418), 103609225; phospholipase D3/4: PLD4 (103591757), PLD3 (103598402).
Phosphatidate <=> CDP-diacylglycerol. CTP + Phosphatidate <=> Diphosphate + CDP-diacylglycerol (R01799, EC 2.7.7.41). Catalysed by phosphatidate cytidylyltransferase: CDS1 (103591510), CDS2 (103606081).
Phosphatidylcholine <=> Phosphatidate. Phosphatidylcholine + H2O <=> Phosphatidate + Choline (R01310, EC 3.1.4.4). Catalysed by phospholipase D1/2: PLD2, 103609225; phospholipase D3/4: PLD4, PLD3.
Phosphatidate <=> 1-Acyl-sn-glycerol 3-phosphate. Phosphatidate + CoA <=> 1-Acyl-sn-glycerol 3-phosphate + Acyl-CoA (R02241, EC 2.3.1.51). Catalysed by lysophosphatidate acyltransferase: AGPAT2 (103590879), AGPAT1 (103603637); lysocardiolipin and lysophospholipid acyltransferase: 103601067, 103607614; lysophospholipid acyltransferase 1/2: MBOAT1 (103604915), 103608840, MBOAT2 (103609148); lysophosphatidic acid acyltransferase / lysophosphatidylinositol acyltransferase: AGPAT3 (103586430), AGPAT4 (103592017); lysophosphatidiate acyltransferase: AGPAT5 (103589954).
1,2-Diacyl-sn-glycerol <=> Phosphatidate. ATP + 1,2-Diacyl-sn-glycerol <=> ADP + Phosphatidate (R02240, EC 2.7.1.107). Catalysed by diacylglycerol kinase (ATP): DGKH (103587678), DGKQ (103587958), DGKZ (103588715), DGKB (103594813), DGKE (103597061), 103599056, DGKG (103599242), DGKD (103603782), DGKK (103608788), 103610795.
Links Triacylglycerol and 1,2-Diacyl-sn-glycerol. Triacylglycerol + CoA <=> 1,2-Diacyl-sn-glycerol + Acyl-CoA (R02251, EC 2.3.1.20). Catalysed by diacylglycerol O-acyltransferase 1: DGAT1 (103589671); diacylglycerol O-acyltransferase 2: DGAT2 (103594072); 2-acylglycerol O-acyltransferase 3: MOGAT3 (103604903).
Phosphatidylcholine <=> (9Z,12Z,15Z)-Octadecatrienoic acid. Phosphatidylcholine + H2O <=> 1-Acyl-sn-glycero-3-phosphocholine + (9Z,12Z,15Z)-Octadecatrienoic acid (R07859, EC 3.1.1.4). Catalysed by secretory phospholipase A2: PLA2G1B (103587801), PLA2G12A (103589908), PLA2G10 (103596500), PLA2G3 (103605061), PLA2G5 (103605953), PLA2G2D (103605961), PLA2G2C (103605978), PLA2G2F (103606141), PLA2G12B (103607295), PLA2G2A (103607352), PLA2G2E (103607764), 103610702; phospholipase B1, membrane-associated: PLB1 (103585442); cytosolic phospholipase A2: PLA2G4A (103592768), PLA2G4F (103602980), PLA2G4B (103603004), PLA2G4D (103603245), PLA2G4E (103603252); calcium-independent phospholipase A2: PLA2G6 (103585813); HRAS-like suppressor 3: 103581958, 103586224.
Phosphatidylcholine <=> (9Z,12Z,15Z)-Octadecatrienoic acid. Phosphatidylcholine + H2O <=> 2-Acyl-sn-glycero-3-phosphocholine + (9Z,12Z,15Z)-Octadecatrienoic acid (R07860, EC 3.1.1.32). Catalysed by HRAS-like suppressor 3: 103581958, 103586224.
Phosphatidylethanolamine <=> 1,2-Diacyl-sn-glycerol. Phosphatidylethanolamine + H2O <=> 1,2-Diacyl-sn-glycerol + Ethanolamine phosphate (R02052, EC 3.1.4.62). Catalysed by sphingomyelin synthase / ceramide phosphoethanolamine synthase / phosphatidylethanolamine phospholipase C: SGMS1 (103593300), SGMS2 (103593798); ceramide phosphoethanolamine synthase / phosphatidylethanolamine phospholipase C: SAMD8 (103605433).
Phosphatidylethanolamine <=> Phosphatidyl-N-methylethanolamine. S-Adenosyl-L-methionine + Phosphatidylethanolamine <=> S-Adenosyl-L-homocysteine + Phosphatidyl-N-methylethanolamine (R02056, EC 2.1.1.17). Catalysed by phosphatidylethanolamine/phosphatidyl-N-methylethanolamine N-methyltransferase: PEMT (103585313).
Phosphatidyl-N-methylethanolamine <=> Phosphatidyl-N-dimethylethanolamine. S-Adenosyl-L-methionine + Phosphatidyl-N-methylethanolamine <=> S-Adenosyl-L-homocysteine + Phosphatidyl-N-dimethylethanolamine (R03424, EC 2.1.1.71). Catalysed by phosphatidylethanolamine/phosphatidyl-N-methylethanolamine N-methyltransferase: PEMT.
Phosphatidyl-N-dimethylethanolamine <=> Phosphatidylcholine. S-Adenosyl-L-methionine + Phosphatidyl-N-dimethylethanolamine <=> S-Adenosyl-L-homocysteine + Phosphatidylcholine (R01320, EC 2.1.1.71). Catalysed by phosphatidylethanolamine/phosphatidyl-N-methylethanolamine N-methyltransferase: PEMT.
Phosphatidylethanolamine <=> 1,2-Diacyl-sn-glycerol. CDP-ethanolamine + 1,2-Diacyl-sn-glycerol <=> CMP + Phosphatidylethanolamine (R02057, EC 2.7.8.1). Catalysed by ethanolaminephosphotransferase: SELENOI (103597546); choline/ethanolamine phosphotransferase: CEPT1 (103589814).
Phosphatidylserine <=> Phosphatidylethanolamine. Phosphatidylethanolamine + L-Serine <=> Phosphatidylserine + Ethanolamine (R07376, EC 2.7.8.29). Catalysed by phosphatidylserine synthase 2: PTDSS2 (103609096).
ADP <=> ATP. ATP + NDP <=> ADP + Nucleoside triphosphate (R00331, EC 2.7.4.6). Catalysed by nucleoside-diphosphate kinase: 103581970, NME2 (103586937), NME1 (103586938), NME6 (103591602), NME4 (103595720), NME3 (103598041); adenylate/nucleoside-diphosphate kinase: AK9 (103594225).
L-Ornithine <=> L-Glutamate 5-semialdehyde. L-Ornithine + 2-Oxoglutarate <=> L-Glutamate 5-semialdehyde + L-Glutamate (R00667, EC 2.6.1.13). Catalysed by ornithine--oxo-acid transaminase: OAT (103610038).
L-Glutamate 5-semialdehyde <=> L-Glutamyl 5-phosphate. L-Glutamate 5-semialdehyde + Orthophosphate + NADP+ <=> L-Glutamyl 5-phosphate + NADPH + H+ (R03313, EC 1.2.1.41). Catalysed by delta-1-pyrroline-5-carboxylate synthetase: ALDH18A1.
L-Ornithine <=> Putrescine. L-Ornithine <=> Putrescine + CO2 (R00670, EC 4.1.1.17). Catalysed by ornithine decarboxylase: ODC1 (103600090).
N-Methylputrescine <=> 1-Methylpyrrolinium. N-Methylputrescine + Oxygen + H+ <=> 1-Methylpyrrolinium + Hydrogen peroxide + Ammonia (R04027, EC 1.4.3.21). Catalysed by primary-amine oxidase: AOC2, 103589858.
S-Adenosylmethioninamine + Putrescine <=> Spermidine. S-Adenosylmethioninamine + Putrescine <=> 5'-Methylthioadenosine + Spermidine (R01920, EC 2.5.1.16). Catalysed by spermidine synthase: 103599997, SRM (103601065).
sn-Glycerol 3-phosphate <=> Glycerone phosphate. sn-Glycerol 3-phosphate + NAD+ <=> Glycerone phosphate + NADH + H+ (R00842, EC 1.1.1.8). Catalysed by glycerol-3-phosphate dehydrogenase (NAD+): GPD1 (103598969), GPD1L (103599564).
sn-Glycerol 3-phosphate <=> Glycerone phosphate. sn-Glycerol 3-phosphate + FAD <=> Glycerone phosphate + FADH2 (R00848, EC 1.1.5.3). Catalysed by glycerol-3-phosphate dehydrogenase: GPD2 (103586331).
sn-Glycerol 3-phosphate <=> 1-Acyl-sn-glycerol 3-phosphate. sn-Glycerol 3-phosphate + Acyl-CoA <=> 1-Acyl-sn-glycerol 3-phosphate + CoA (R00851, EC 2.3.1.15). Catalysed by glycerol-3-phosphate O-acyltransferase 1/2: GPAM (103604092), GPAT2 (103605025), 103607051; glycerol-3-phosphate O-acyltransferase 3/4: GPAT4 (103587278), GPAT3 (103607597).
D-Ribulose 5-phosphate <=> D-Xylulose 5-phosphate (R01529, EC 5.1.3.1). Catalysed by ribulose-phosphate 3-epimerase: RPE (103588656).
4-Hydroxy-3-polyprenylbenzoate <=> 3,4-Dihydroxy-5-polyprenylbenzoate. 4-Hydroxy-3-polyprenylbenzoate + 2 Reduced [2Fe-2S] ferredoxin + Oxygen + 2 H+ <=> 3,4-Dihydroxy-5-polyprenylbenzoate + 2 Oxidized [2Fe-2S] ferredoxin + H2O (R08770, EC 1.14.15.45). Catalysed by 4-hydroxy-3-polyprenylbenzoate 5-hydroxylase / 2-methoxy-6-polyprenylphenol 4-hydroxylase: COQ6 (103586288).
3,4-Dihydroxy-5-polyprenylbenzoate <=> 3-Methoxy-4-hydroxy-5-polyprenylbenzoate. 3,4-Dihydroxy-5-polyprenylbenzoate + S-Adenosyl-L-methionine <=> 3-Methoxy-4-hydroxy-5-polyprenylbenzoate + S-Adenosyl-L-homocysteine (R08771, EC 2.1.1.114). Catalysed by polyprenyldihydroxybenzoate methyltransferase / 3-demethylubiquinol 3-O-methyltransferase: COQ3 (103591945).
3-Methoxy-4-hydroxy-5-polyprenylbenzoate <=> 2-Polyprenyl-6-methoxyphenol. 3-Methoxy-4-hydroxy-5-polyprenylbenzoate <=> 2-Polyprenyl-6-methoxyphenol + CO2 (R08772, EC 4.1.1.130). Catalysed by 4-hydroxy-3-methoxy-5-polyprenylbenzoate decarboxylase: COQ4 (103595755).
2-Polyprenyl-6-methoxyphenol <=> 2-Polyprenyl-6-methoxy-1,4-benzoquinone. 2-Polyprenyl-6-methoxyphenol + Oxygen <=> 2-Polyprenyl-6-methoxy-1,4-benzoquinone + H2O (R08773, EC 1.14.13.-). Catalysed by 4-hydroxy-3-polyprenylbenzoate 5-hydroxylase / 2-methoxy-6-polyprenylphenol 4-hydroxylase: COQ6.
2-Polyprenyl-6-methoxy-1,4-benzoquinone <=> 2-Polyprenyl-3-methyl-6-methoxy-1,4-benzoquinone. 2-Polyprenyl-6-methoxy-1,4-benzoquinone + S-Adenosyl-L-methionine <=> 2-Polyprenyl-3-methyl-6-methoxy-1,4-benzoquinone + S-Adenosyl-L-homocysteine (R08774). Catalysed by 2-methoxy-6-polyprenyl-1,4-benzoquinol methylase: COQ5.
2-Polyprenyl-3-methyl-6-methoxy-1,4-benzoquinone <=> 2-Polyprenyl-3-methyl-5-hydroxy-6-methoxy-1,4-benzoquinone. 2-Polyprenyl-3-methyl-6-methoxy-1,4-benzoquinone + Reduced acceptor + Oxygen <=> 2-Polyprenyl-3-methyl-5-hydroxy-6-methoxy-1,4-benzoquinone + Acceptor + H2O (R08775, EC 1.14.13.-). Catalysed by 3-demethoxyubiquinol 3-hydroxylase: 103584555, COQ7.
2-Polyprenyl-3-methyl-5-hydroxy-6-methoxy-1,4-benzoquinone <=> Ubiquinone. 2-Polyprenyl-3-methyl-5-hydroxy-6-methoxy-1,4-benzoquinone + S-Adenosyl-L-methionine <=> Ubiquinone + S-Adenosyl-L-homocysteine (R08781, EC 2.1.1.64). Catalysed by polyprenyldihydroxybenzoate methyltransferase / 3-demethylubiquinol 3-O-methyltransferase: COQ3.
2-Polyprenyl-3-methyl-6-methoxy-1,4-benzoquinone <=> 2-Polyprenyl-3-methyl-5-hydroxy-6-methoxy-1,4-benzoquinone. 2-Polyprenyl-3-methyl-6-methoxy-1,4-benzoquinone + NADH + Oxygen <=> 2-Polyprenyl-3-methyl-5-hydroxy-6-methoxy-1,4-benzoquinone + NAD+ + H2O (R13408, EC 1.14.13.253). Catalysed by 3-demethoxyubiquinone 3-hydroxylase (NADH): 103584555, COQ7.
D-Fructose 6-phosphate <=> D-Fructose 1,6-bisphosphate. ATP + D-Fructose 6-phosphate <=> ADP + D-Fructose 1,6-bisphosphate (R00756, EC 2.7.1.11). Catalysed by 6-phosphofructokinase 1: PFKL (103586420), PFKP (103593933), PFKM (103603390).
D-Fructose 1,6-bisphosphate <=> Glycerone phosphate + D-Glyceraldehyde 3-phosphate (R01068, EC 4.1.2.13). Catalysed by fructose-bisphosphate aldolase, class I: ALDOC (103598612), ALDOA (103600318), ALDOB (103608325).
D-Glyceraldehyde 3-phosphate <=> Glycerone phosphate (R01015, EC 5.3.1.1). Catalysed by triosephosphate isomerase (TIM): TPI1 (103586404).
D-Glyceraldehyde 3-phosphate <=> 3-Phospho-D-glyceroyl phosphate. D-Glyceraldehyde 3-phosphate + Orthophosphate + NAD+ <=> 3-Phospho-D-glyceroyl phosphate + NADH + H+ (R01061, EC 1.2.1.12). Catalysed by glyceraldehyde 3-phosphate dehydrogenase (phosphorylating): 103588845, 103591023, 103595668, GAPDH (103600555); glyceraldehyde-3-phosphate dehydrogenase (phosphorylating), spermatogenic: GAPDHS (103601454).
D-Glyceraldehyde 3-phosphate + D-Fructose 6-phosphate <=> D-Erythrose 4-phosphate + D-Xylulose 5-phosphate. D-Fructose 6-phosphate + D-Glyceraldehyde 3-phosphate <=> D-Erythrose 4-phosphate + D-Xylulose 5-phosphate (R01067, EC 2.2.1.1). Catalysed by transketolase: TKTL1 (103595097), TKTL2 (103597768), TKT (103598539).
D-Glyceraldehyde 3-phosphate + Sedoheptulose 7-phosphate <=> D-Xylulose 5-phosphate + D-Ribose 5-phosphate. Sedoheptulose 7-phosphate + D-Glyceraldehyde 3-phosphate <=> D-Ribose 5-phosphate + D-Xylulose 5-phosphate (R01641, EC 2.2.1.1). Catalysed by transketolase: TKTL1, TKTL2, TKT.
D-Ribose 5-phosphate <=> 5-Phospho-alpha-D-ribose 1-diphosphate. ATP + D-Ribose 5-phosphate <=> AMP + 5-Phospho-alpha-D-ribose 1-diphosphate (R01049, EC 2.7.6.1). Catalysed by ribose-phosphate pyrophosphokinase: PRPS2 (103589358), PRPS1 (103597578), 103603264.
D-Ribose 5-phosphate <=> D-Ribulose 5-phosphate (R01056, EC 5.3.1.6). Catalysed by ribose 5-phosphate isomerase A: RPIA (103599865).
D-Glyceraldehyde 3-phosphate + Sedoheptulose 7-phosphate <=> D-Erythrose 4-phosphate + D-Fructose 6-phosphate. Sedoheptulose 7-phosphate + D-Glyceraldehyde 3-phosphate <=> D-Erythrose 4-phosphate + D-Fructose 6-phosphate (R08575, EC 2.2.1.2). Catalysed by transaldolase: TALDO1 (103604009).
D-Fructose 6-phosphate <=> D-Fructose 1,6-bisphosphate. D-Fructose 1,6-bisphosphate + H2O <=> D-Fructose 6-phosphate + Orthophosphate (R00762, EC 3.1.3.11). Catalysed by fructose-1,6-bisphosphatase I: 103582800, FBP2 (103606485).
L-2-Aminoadipate <=> 2-Oxoadipate. L-2-Aminoadipate + 2-Oxoglutarate <=> 2-Oxoadipate + L-Glutamate (R01939, EC 2.6.1.39). Catalysed by kynurenine/2-aminoadipate aminotransferase: AADAT (103595191).
2-Oxoadipate <=> Glutaryl-CoA. 2-Oxoadipate + CoA + NAD+ <=> Glutaryl-CoA + CO2 + NADH + H+ (R01933, EC 1.2.1.-). Catalysed by dihydrolipoyl dehydrogenase: DLD; 2-oxoglutarate dehydrogenase E2 component (dihydrolipoamide succinyltransferase): DLST; 2-oxoadipate dehydrogenase E1 component: DHTKD1 (103590731).
Glutaryl-CoA <=> Crotonoyl-CoA. Glutaryl-CoA + Electron-transferring flavoprotein <=> Crotonoyl-CoA + Reduced electron-transferring flavoprotein + CO2 (R02488, EC 1.3.8.6). Catalysed by glutaryl-CoA dehydrogenase: GCDH (103585636).
L-2-Aminoadipate 6-semialdehyde <=> N6-(L-1,3-Dicarboxypropyl)-L-lysine. N6-(L-1,3-Dicarboxypropyl)-L-lysine + NAD+ + H2O <=> L-Glutamate + L-2-Aminoadipate 6-semialdehyde + NADH + H+ (R02313, EC 1.5.1.9). Catalysed by alpha-aminoadipic semialdehyde synthase: AASS (103596796).

Name of this pathway: Biosynthesis of secondary metabolites - Galeopterus variegatus (Sunda flying lemur)
KEGG pathway gvr01110
